Arginine and proline metabolism in Gardnerella vaginalis
Subsystem of 2702.436 (emmamglass/bacterialvaginosis_interactions), a genome-scale metabolic model of Gardnerella vaginalis. It holds 13 reactions and 11 genes.
The model file names no subsystems; reactions are grouped by the subsystem or pathway that their identifiers have in BiGG, VMH, KEGG or MetaCyc, so a group may be only a fragment of its pathway.
Gene identifiers with a prefix, such as bac:BamMC406_5161, appear to be sequence matches in KEGG and can belong to other species.

1. rxn05124, EC 1.4.3.-, 1.4.3.M3
   O2 + gamma-L-Glutamylputrescine + H2O => gamma-glutamyl-gamma-butyraldehyde + NH3 + H2O2  (cytosol)
   Genes: bac:BamMC406_5161

2. 4-Guanidinobutanamide amidohydrolase, EC 3.5.1.4
   4-Guanidinobutanamide + H2O => 4-Guanidinobutanoate + NH3  (cytosol)
   Genes: lagg:B0E33_10030 or vei:Veis_0353

3. HPROa, EC 1.5.1.2
   trans-4-Hydroxy-L-proline + NAD <=> 3-Hydroxy-L-1-pyrroline-5-carboxylate + NADH + 2 H+  (cytosol)
   Genes: gvh:HMPREF9231_0861

4. L-hydroxyproline dehydrogenase (NADP), EC 1.5.1.2
   NADP + trans-4-Hydroxy-L-proline <=> NADPH + 2 H+ + 3-Hydroxy-L-1-pyrroline-5-carboxylate  (cytosol)
   Genes: gvh:HMPREF9231_0861

5. L-erythro-4-Hydroxyglutamate:2-oxoglutarate aminotransferase, EC 2.6.1.1, 2.6.1.23
   (2S,4R)-2-amino-4-hydroxypentanedioate + 2-Oxoglutarate <=> (2R)-2-hydroxy-4-oxopentanedioate + L-Glutamate  (cytosol)
   Genes: gvg:HMPREF0421_20325

6. ATP-L-glutamate 5-phosphotransferase, EC 2.7.2.11
   ATP + L-Glutamate <=> L-Glutamyl 5-phosphate + ADP  (cytosol)
   Genes: gvh:HMPREF9231_1231

7. Glutamate-5-Semialdehyde Dehydrogenase, Glyoxysome, EC 1.2.1.41
   NADPH + H+ + L-Glutamyl 5-phosphate => L-Glutamate5-semialdehyde + NADP + Phosphate  (cytosol)
   Genes: gvg:HMPREF0421_20864

8. Amino-Acid N-Acetyltransferase, EC 2.3.1.1
   Acetyl-CoA + L-Glutamate => N-Acetyl-L-glutamate + CoA + H+  (cytosol)
   Genes: cig:E7741_00380

9. Acetyl-Coa:Putrescine N-Acetyltransferase, EC 2.3.1.57
   Putrescine + Acetyl-CoA => N-Acetylputrescine + CoA + H+  (cytosol)
   Genes: frf:LO80_03075

10. L-Ornithine Ammonia-Lyase (Cyclizing; L-Proline-Forming), EC 4.3.1.12
   Ornithine => L-Proline + NH3  (cytosol)
   Genes: car:cauri_1343

11. Proline Racemase, EC 5.1.1.4
   L-Proline => D-Proline  (cytosol)
   Genes: hdi:HDIA_0807

12. 1-pyrroline-5-carboxylate reductase, EC 1.5.1.2
   NADP + L-Proline <=> 1-Pyrroline-5-carboxylate + NADPH + 2 H+  (cytosol)
   Genes: gvh:HMPREF9231_0861

13. 1-pyrroline-5-carboxylate reductase, EC 1.5.1.2
   NAD + L-Proline <=> NADH + 2 H+ + 1-Pyrroline-5-carboxylate  (cytosol)
   Genes: gvh:HMPREF9231_0861